EMBL GEMs Enterococcus mundtii QU 25 QU25: Fatty Acid Metabolism
Organism: Enterococcus mundtii QU 25 QU25
4 reactions.
The model file names no subsystems; reactions are grouped by the subsystem or pathway that their identifiers have in BiGG, VMH, KEGG or MetaCyc, so a group may be only a fragment of its pathway.

1. Palmitoyl CoA desaturase  n C160CoA   n C161CoA (DESAT16), EC 1.14.19.1
   H+ + Nicotinamide adenine dinucleotide phosphate - reduced + O2 + Palmitoyl-CoA (n-C16:0CoA) → 2 H2O + Hexadecenoyl-CoA (n-C16:1CoA) + Nicotinamide adenine dinucleotide phosphate  (cytosol)

2. FAO10
   ATP + 9 Coenzyme A + 7 Flavin adenine dinucleotide oxidized + 8 H2O + 8 Nicotinamide adenine dinucleotide + Octadecenoate (n-C18:1) → 9 Acetyl-CoA + AMP + 7 Flavin adenine dinucleotide reduced + 8 H+ + 8 Nicotinamide adenine dinucleotide - reduced + Diphosphate  (cytosol)

3. Fatty acid oxidation (octadecanoate) (FAO3)
   ATP + 9 Coenzyme A + 8 Flavin adenine dinucleotide oxidized + 8 H2O + 8 Nicotinamide adenine dinucleotide + Octadecanoate (n-C18:0) → 9 Acetyl-CoA + AMP + 8 Flavin adenine dinucleotide reduced + 8 H+ + 8 Nicotinamide adenine dinucleotide - reduced + Diphosphate  (cytosol)

4. PLCD
   H2O + Phosphatidyl 1D myo inositol → 1,2-Diacyl-sn-glycerol (dihexadecanoyl, n-C16:0) + H+ + 1D-myo-Inositol 1-phosphate  (cytosol)